filtered-Reactions.tbl (DriesClose/Validation-PaRMMoSaHN): starch degradation III
Organism: an organism or community that the file does not name
8 reactions and 3 genes.

- Ribose 1-phosphate <=> ribose-5-phosphate in the cytosol. D-Ribose 1,5-phosphomutase (EC 5.4.2.7, 2.7.5.6), encoded by BCPNCO_02660 or BCPNCO_10615.
- alpha-D-Hexose 1-phosphate <=> alpha-D-Hexose 6-phosphate in the cytosol. alpha-D-Hexose 1-phosphate 1,6-phosphomutase (EC 5.4.2.2, 2.7.5.1), encoded by BCPNCO_02660.
- Phosphate + Starch => Glucose-1-phosphate + Amylose in the cytosol. 1,4-alpha-D-Glucan:orthophosphate alpha-D-glucosyltransferase (EC 2.4.1.1), encoded by BCPNCO_08605.
- Glucose-1-phosphate <=> D-glucose-6-phosphate in the cytosol. alpha-D-Glucose 1-phosphate 1,6-phosphomutase (EC 5.4.2.2, 2.7.5.1), encoded by BCPNCO_02660.
- Phosphate + branching glycogen <=> Glucose-1-phosphate + glycogen(n-1)branch in the cytosol. glycogen phosphorylase (EC 2.4.1.1), encoded by BCPNCO_08605.
- Glucose-1-phosphate <=> beta-D-Glucose 6-phosphate in the cytosol. alpha-D-glucose 1,6-phosphomutase (EC 5.4.2.2, 2.7.5.1), encoded by BCPNCO_02660.
- Ribose 1-phosphate <=> alpha-D-Ribose 5-phosphate in the cytosol. D-Ribose 1,5-phosphomutase (EC 5.4.2.7, 2.7.5.6), encoded by BCPNCO_02660 or BCPNCO_10615.
- Phosphate + Dextrin => Glucose-1-phosphate + Amylose in the cytosol. R06185 (EC 2.4.1.1), encoded by BCPNCO_08605.

Genes: BCPNCO_02660, BCPNCO_10615, BCPNCO_08605